Nostoc-punctiforme (paromita98/RECONSTRUCTION-OF-GENOME-SCALE-METABOLIC-MODEL): CMP-legionaminate biosynthesis I
Organism: Nostoc punctiforme
3 reactions and 2 genes.

1. L-glutamine:D-fructose-6-phosphate isomerase (deaminating) (rxn00555_c0), EC 2.6.1.16, 5.3.1.19
   L-Glutamine + D-fructose-6-phosphate <=> L-Glutamate + D-Glucosamine phosphate  (cytosol)
   Genes: NC_010628_1_6452531_6454408

2. L-glutamine:D-fructose-6-phosphate isomerase (deaminating) (rxn15064_c0), EC 2.6.1.16, 5.3.1.19
   L-Glutamine + 6-O-phosphonato-beta-D-fructofuranose <=> L-Glutamate + D-Glucosamine phosphate  (cytosol)
   Genes: NC_010628_1_6452531_6454408

3. D-Glucosamine 1-phosphate 1,6-phosphomutase (rxn01485_c0), EC 5.4.2.10
   D-Glucosamine1-phosphate <=> D-Glucosamine phosphate  (cytosol)
   Genes: NC_010628_1_763421_762084